2-oxoglutarate decarboxylation to succinyl-CoA in an organism or community that the file does not name
Subsystem of ecoli_k12_genome (kshitijtandon/fisabio-gapseq-workshop), a genome-scale metabolic model of an organism or community that the file does not name. It holds 13 reactions and 8 genes.

1. pyruvate:NAD+ 2-oxidoreductase (CoA-acetylating) (rxn00154_c0), EC 1.2.4.1
   Pyruvate + NAD + CoA -> CO2 + NADH + Acetyl-CoA  (cytosol)
   Genes: NP_414656.1 or NP_414657.1 or NP_414658.1 or NP_414838.2 or NP_415255.1
   KEGG R00209; MetaNetX MNXR102425

2. glycine synthase (rxn00908_c0), EC 1.4.4.2
   NAD + Glycine + Tetrahydrofolate -> CO2 + NH3 + NADH + 5-10-Methylenetetrahydrofolate  (cytosol)
   Genes: NP_417379.1 or NP_414658.1 or NP_414838.2 or NP_417381.1
   KEGG R01221; MetaNetX MNXR100330

3. Dihydrolipoamide:NAD+ oxidoreductase (rxn01241_c0), EC 1.8.1.4, 1.6.4.3
   NAD + Dihydrolipoamide <-> H+ + NADH + Lipoamide  (cytosol)
   Genes: NP_414658.1 or NP_414838.2
   KEGG R01698; MetaNetX MNXR100066

4. 2-oxoglutarate:[dihydrolipoyllysine-residue succinyltransferase]-lipoyllysine 2-oxidoreductase (decarboxylating, acceptor-succinylating) (rxn01243_c0), EC 1.2.4.2
   H+ + 2-Oxoglutarate + Lipoamide -> CO2 + S-Succinyldihydrolipoamide  (cytosol)
   Genes: NP_415254.1

5. succinyl-CoA:enzyme N6-(dihydrolipoyl)lysine S-succinyltransferase (rxn01872_c0), EC 2.3.1.61
   Succinyl-CoA + Dihydrolipoamide <-> CoA + S-Succinyldihydrolipoamide  (cytosol)
   Genes: NP_415255.1

6. 3-Carboxy-1-hydroxypropyl-ThPP:lipoamde (rxn02376_c0), EC 1.2.4.2
   3-Carboxy-1-hydroxypropyl-ThPP + Lipoamide <-> TPP + S-Succinyldihydrolipoamide  (cytosol)
   Genes: NP_415254.1

7. 2-Oxoglutarate:Thiamin diphosphate 2-oxidoreductase(decarboxylating (rxn00441_c0), EC 1.2.4.2
   H+ + TPP + 2-Oxoglutarate -> CO2 + 3-Carboxy-1-hydroxypropyl-ThPP  (cytosol)
   Genes: NP_415254.1
   KEGG R00621; MetaNetX MNXR105310

8. 2-Oxoadipate:lipoamde 2-oxidoreductase(decarboxylating and (rxn01424_c0), EC 1.2.4.2
   H+ + Lipoamide + 2-Oxoadipate -> CO2 + S-Glutaryldihydrolipoamide  (cytosol)
   Genes: NP_415254.1

9. Glutaryl-CoA:dihydrolipoamide S-succinyltransferase (rxn01873_c0), EC 2.3.1.61
   Dihydrolipoamide + Glutaryl-CoA <-> H+ + CoA + S-Glutaryldihydrolipoamide  (cytosol)
   Genes: NP_415255.1

10. 2-oxoadipate dehydrogenase complex (rxn01418_c0), EC 1.2.4.2
   H+ + NAD + CoA + 2-Oxoadipate -> CO2 + NADH + Glutaryl-CoA  (cytosol)
   Genes: NP_415254.1 or NP_414658.1 or NP_414838.2 or NP_415255.1
   KEGG R01933; MetaNetX MNXR94818

11. dihydrolipoylprotein:NAD+ oxidoreductase (rxn06493_c0), EC 1.8.1.4, 1.6.4.3
   NAD + Dihydrolipolprotein <-> H+ + NADH + Lipoylprotein  (cytosol)
   Genes: NP_414658.1 or NP_414838.2
   KEGG R03815; MetaNetX MNXR100069

12. 2-Oxoglutarate dehydrogenase complex (rxn08094_c0), EC 1.2.4.2
   NAD + 2-Oxoglutarate + CoA -> CO2 + NADH + Succinyl-CoA  (cytosol)
   Genes: NP_415254.1 or NP_414658.1 or NP_414838.2 or NP_415255.1
   KEGG R08549; MetaNetX MNXR95655

13. enzyme N6-(dihydrolipoyl)lysine:NAD+ oxidoreductase (rxn15694_c0), EC 1.8.1.4, 1.6.4.3
   NAD + Dihydrolipoamide-E <-> H+ + NADH + Enzyme N6-(lipoyl)lysine  (cytosol)
   Genes: NP_414658.1 or NP_414838.2